A KEGG organism pathway
Organism: Bdellovibrio sp. KM01 (Prokaryotes > Bacteria > Bdellovibrionota > Bdellovibrio)
Genes are placed on KEGG's reference pathway by orthology. The organism may not use every step.

Reaction sequence 1
Step 1: UDP => dUDP. dUDP + Thioredoxin disulfide + H2O <=> Thioredoxin + UDP (R02018, EC 1.17.4.1). Catalysed by ribonucleoside-diphosphate reductase alpha chain: HW988_09695, HW988_13385; ribonucleoside-diphosphate reductase beta chain: HW988_09700.
Step 2: dUDP <=> dUTP. ATP + dUDP <=> ADP + dUTP (R02331, EC 2.7.4.6). Catalysed by nucleoside-diphosphate kinase: ndk (HW988_18645).
Step 3: dUTP => dUMP. dUTP + H2O <=> dUMP + Diphosphate (R02100, EC 3.6.1.23). Catalysed by dUTP diphosphatase: dut (HW988_07625).
Step 4: dUMP => dTMP. dUMP + 5,10-Methylenetetrahydrofolate <=> Dihydrofolate + dTMP (R02101, EC 2.1.1.45). Catalysed by thymidylate synthase: HW988_03125.
Step 5: dTMP => dTDP. ATP + dTMP <=> ADP + dTDP (R02094, EC 2.7.4.9). Catalysed by dTMP kinase: tmk (HW988_14090).
Step 6: dTDP <=> dTTP. ATP + dTDP <=> ADP + dTTP (R02093, EC 2.7.4.6). Catalysed by nucleoside-diphosphate kinase: ndk.

Reaction sequence 2
Step 1: UMP <=> UDP. ATP + UMP <=> ADP + UDP (R00158, EC 2.7.4.22). Catalysed by uridylate kinase: HW988_18475.
Step 2: UDP <=> UTP. ATP + UDP <=> ADP + UTP (R00156, EC 2.7.4.6). Catalysed by nucleoside-diphosphate kinase: ndk.
Step 3: UTP => CTP. ATP + UTP + Ammonia <=> ADP + Orthophosphate + CTP (R00571, EC 6.3.4.2). Catalysed by CTP synthase: HW988_15275. Alternatively: ATP + UTP + L-Glutamine + H2O <=> ADP + Orthophosphate + CTP + L-Glutamate (R00573, EC 6.3.4.2). Catalysed by CTP synthase: HW988_15275.
Step 4: CTP <=> CDP. ATP + CDP <=> ADP + CTP (R00570, EC 2.7.4.6). Catalysed by nucleoside-diphosphate kinase: ndk.

Reaction sequence 3
Step 1: ADP => dADP. dADP + Thioredoxin disulfide + H2O <=> Thioredoxin + ADP (R02017, EC 1.17.4.1). Catalysed by ribonucleoside-diphosphate reductase alpha chain: HW988_09695, HW988_13385; ribonucleoside-diphosphate reductase beta chain: HW988_09700.
Step 2: dADP => dATP. ATP + dADP <=> ADP + dATP (R01137, EC 2.7.4.6). Catalysed by nucleoside-diphosphate kinase: ndk.
Step 3: New starting compound: GDP => dGDP. dGDP + Thioredoxin disulfide + H2O <=> GDP + Thioredoxin (R02019, EC 1.17.4.1). Catalysed by ribonucleoside-diphosphate reductase alpha chain: HW988_09695, HW988_13385; ribonucleoside-diphosphate reductase beta chain: HW988_09700.
Step 4: dGDP => dGTP. ATP + dGDP <=> ADP + dGTP (R01857, EC 2.7.4.6). Catalysed by nucleoside-diphosphate kinase: ndk.
Step 5: New starting compound: CDP => dCDP. dCDP + Thioredoxin disulfide + H2O <=> Thioredoxin + CDP (R02024, EC 1.17.4.1). Catalysed by ribonucleoside-diphosphate reductase alpha chain: HW988_09695, HW988_13385; ribonucleoside-diphosphate reductase beta chain: HW988_09700.
Step 6: dCDP <=> dCTP. ATP + dCDP <=> ADP + dCTP (R02326, EC 2.7.4.6). Catalysed by nucleoside-diphosphate kinase: ndk.
Step 7: New starting compound: UDP => dUDP. Reaction R02018 (HW988_09695, HW988_13385, HW988_09700), as in step 1 of reaction sequence 1.
Step 8: dUDP <=> dUTP. Reaction R02331 (ndk), as in step 2 of reaction sequence 1.

Reaction sequence 4
Step 1: L-Glutamine => Carbamoyl phosphate. 2 ATP + L-Glutamine + HCO3- + H2O <=> 2 ADP + Orthophosphate + L-Glutamate + Carbamoyl phosphate (R00575, EC 6.3.5.5). Catalysed by carbamoyl-phosphate synthase large subunit: carB (HW988_15125); carbamoyl-phosphate synthase small subunit: carA (HW988_15135).
Step 2: Carbamoyl phosphate => N-Carbamoyl-L-aspartate. Carbamoyl phosphate + L-Aspartate <=> Orthophosphate + N-Carbamoyl-L-aspartate (R01397, EC 2.1.3.2). Catalysed by aspartate carbamoyltransferase catalytic subunit: HW988_15140.
Step 3: N-Carbamoyl-L-aspartate <=> (S)-Dihydroorotate. (S)-Dihydroorotate + H2O <=> N-Carbamoyl-L-aspartate (R01993, EC 3.5.2.3). Catalysed by dihydroorotase: HW988_05955.
Step 4: (S)-Dihydroorotate <=> Orotate. (S)-Dihydroorotate + Quinone <=> Orotate + Hydroquinone (R01868, EC 1.3.5.2). Catalysed by dihydroorotate dehydrogenase: HW988_15770.
Step 5: Orotate + 5-Phospho-alpha-D-ribose 1-diphosphate <=> Orotidine 5'-phosphate. Orotidine 5'-phosphate + Diphosphate <=> Orotate + 5-Phospho-alpha-D-ribose 1-diphosphate (R01870, EC 2.4.2.10). Catalysed by orotate phosphoribosyltransferase: pyrE (HW988_14410).
Step 6: Orotidine 5'-phosphate => UMP. Orotidine 5'-phosphate <=> UMP + CO2 (R00965, EC 4.1.1.23). Catalysed by orotidine-5'-phosphate decarboxylase: pyrF (HW988_03870).

Further reactions
3-Oxopropanoate => 3-Hydroxypropanoate. 3-Hydroxypropanoate + NADP+ <=> 3-Oxopropanoate + NADPH + H+ (R09289, EC 1.1.1.-). Catalysed by 3-hydroxy acid dehydrogenase / malonic semialdehyde reductase: HW988_06360.
Uracil => UMP. UMP + Diphosphate <=> Uracil + 5-Phospho-alpha-D-ribose 1-diphosphate (R00966, EC 2.4.2.9). Catalysed by uracil phosphoribosyltransferase: upp (HW988_12880), HW988_03160.
Uridine => UMP. ATP + Uridine <=> ADP + UMP (R00964, EC 2.7.1.48). Catalysed by uridine kinase: udk (HW988_12885).
Uracil <=> Pseudouridine 5'-phosphate. Uracil + D-Ribose 5-phosphate <=> Pseudouridine 5'-phosphate + H2O (R01055, EC 4.2.1.70). Catalysed by pseudouridylate synthase: HW988_17800.
Uridine => UMP. UTP + Uridine <=> UDP + UMP (R00967). Catalysed by uridine kinase: udk.
Uridine => UMP. GTP + Uridine <=> GDP + UMP (R00968, EC 2.7.1.48). Catalysed by uridine kinase: udk.
Uridine => UMP. ITP + Uridine <=> IDP + UMP (R00970). Catalysed by uridine kinase: udk.
Uridine <=> Uracil. Uridine + Orthophosphate <=> Uracil + alpha-D-Ribose 1-phosphate (R01876, EC 2.4.2.2). Catalysed by pyrimidine-nucleoside phosphorylase: HW988_18770.
Uridine => UMP. dGTP + Uridine <=> dGDP + UMP (R01880). Catalysed by uridine kinase: udk.
Uridine => UMP. dTTP + Uridine <=> dTDP + UMP (R02097). Catalysed by uridine kinase: udk.
Uridine => UMP. dCTP + Uridine <=> dCDP + UMP (R02327). Catalysed by uridine kinase: udk.
Uridine => UMP. dUTP + Uridine <=> dUDP + UMP (R02332). Catalysed by uridine kinase: udk.
dUMP => dUDP. ATP + dUMP <=> ADP + dUDP (R02098, EC 2.7.4.9). Catalysed by dTMP kinase: tmk.
Deoxyuridine => dUMP. ATP + Deoxyuridine <=> ADP + dUMP (R02099, EC 2.7.1.21). Catalysed by thymidine kinase: HW988_16845.
Deoxyuridine <=> Uracil. Deoxyuridine + Orthophosphate <=> Uracil + 2-Deoxy-D-ribose 1-phosphate (R02484, EC 2.4.2.2). Catalysed by pyrimidine-nucleoside phosphorylase: HW988_18770.
Thymidine => dTMP. ATP + Thymidine <=> ADP + dTMP (R01567, EC 2.7.1.21). Catalysed by thymidine kinase: HW988_16845.
Thymidine <=> Thymine + 2-Deoxy-D-ribose 1-phosphate. Thymidine + Orthophosphate <=> Thymine + 2-Deoxy-D-ribose 1-phosphate (R01570, EC 2.4.2.2). Catalysed by pyrimidine-nucleoside phosphorylase: HW988_18770.
dTTP => dTMP. dTTP + H2O <=> dTMP + Diphosphate (R11323, EC 3.6.1.9, 3.6.1.-). Catalysed by nucleoside triphosphate diphosphatase: mazG (HW988_07295); nucleoside triphosphate pyrophosphatase: maf (HW988_02195).
UTP => UMP. UTP + H2O <=> UMP + Diphosphate (R00662, EC 3.6.1.9, 3.6.1.-). Catalysed by nucleoside triphosphate diphosphatase: mazG; nucleoside triphosphate pyrophosphatase: maf.
CTP => CMP. CTP + H2O <=> CMP + Diphosphate (R00515, EC 3.6.1.9, 3.6.1.-). Catalysed by nucleoside triphosphate diphosphatase: mazG; nucleoside triphosphate pyrophosphatase: maf.
Cytosine <=> Cytidine. Cytidine + Orthophosphate <=> Cytosine + alpha-D-Ribose 1-phosphate (R02296, EC 2.4.2.2). Catalysed by pyrimidine-nucleoside phosphorylase: HW988_18770.
Cytidine => CMP. ATP + Cytidine <=> ADP + CMP (R00513, EC 2.7.1.48). Catalysed by uridine kinase: udk.
Cytidine => CMP. UTP + Cytidine <=> UDP + CMP (R00516). Catalysed by uridine kinase: udk.
CMP <=> CDP. ATP + CMP <=> ADP + CDP (R00512, EC 2.7.4.25). Catalysed by CMP/dCMP kinase: cmk (HW988_14000).
dCMP <=> dCDP. ATP + dCMP <=> ADP + dCDP (R01665, EC 2.7.4.25). Catalysed by CMP/dCMP kinase: cmk.
2'-Deoxy-5-hydroxymethylcytidine-5'-diphosphate => 2'-Deoxy-5-hydroxymethylcytidine-5'-triphosphate. 2'-Deoxy-5-hydroxymethylcytidine-5'-diphosphate + ATP <=> 2'-Deoxy-5-hydroxymethylcytidine-5'-triphosphate + ADP (R00139, EC 2.7.4.6). Catalysed by nucleoside-diphosphate kinase: ndk.
Deoxycytidine => Deoxyuridine. Deoxycytidine + H2O <=> Deoxyuridine + Ammonia (R02485, EC 3.5.4.5). Catalysed by cytidine deaminase: cdd (HW988_11975).
dCTP => dUTP. dCTP + H2O <=> dUTP + Ammonia (R02325, EC 3.5.4.13). Catalysed by dCTP deaminase: HW988_11880.
Cytidine => CMP. GTP + Cytidine <=> GDP + CMP (R00517, EC 2.7.1.48). Catalysed by uridine kinase: udk.
Cytidine => CMP. dATP + Cytidine <=> dADP + CMP (R01548). Catalysed by uridine kinase: udk.
Cytidine => Uridine. Cytidine + H2O <=> Uridine + Ammonia (R01878, EC 3.5.4.5). Catalysed by cytidine deaminase: cdd.
Cytidine => CMP. dGTP + Cytidine <=> dGDP + CMP (R02091). Catalysed by uridine kinase: udk.
Cytidine => CMP. dCTP + Cytidine <=> dCDP + CMP (R02371). Catalysed by uridine kinase: udk.
Cytidine => CMP. dUTP + Cytidine <=> dUDP + CMP (R02372). Catalysed by uridine kinase: udk.
P1,P4-Bis(5'-uridyl) tetraphosphate => UTP. P1,P4-Bis(5'-uridyl) tetraphosphate + H2O <=> UTP + UMP (R00969, EC 3.6.1.17). Catalysed by bis(5'-nucleosidyl)-tetraphosphatase: HW988_11790.

Compounds on the reference map, across all species
UDP; DNA; RNA; CMP; CTP; L-Glutamine; UTP; Urea; beta-Alanine; UMP; Uracil; CDP; 5-Phospho-alpha-D-ribose 1-diphosphate; Carbamoyl phosphate; Thymine; Thymidine; 3-Oxopropanoate; dCMP; Orotate; Uridine; (S)-Dihydroorotate; dTDP; dTMP; dUMP; Cytosine; Malonate; 5,6-Dihydrouracil; N-Carbamoyl-L-aspartate; dCTP; dTTP; dUTP; Cytidine; Deoxyuridine; 2-Deoxy-D-ribose 1-phosphate; dCDP; Barbiturate; Deoxycytidine; 3',5'-Cyclic CMP; 3-Hydroxypropanoate; Orotidine 5'-phosphate; Pseudouridine 5'-phosphate; (R)-3-Amino-2-methylpropanoate; dUDP; 3'-UMP; Carbamate; Pseudouridine; Methylmalonate; 2',3'-Cyclic CMP; 2',3'-Cyclic UMP; 5-Methylcytosine; 3-Ureidopropionate; 5-Hydroxymethyldeoxycytidylate; 5-Methylbarbiturate; 3'-CMP; P1,P4-Bis(5'-uridyl) tetraphosphate; 2'-Deoxy-5-hydroxymethylcytidine-5'-diphosphate; 2'-Deoxy-5-hydroxymethylcytidine-5'-triphosphate; 3-Oxo-3-ureidopropanoate; (Z)-3-Ureidoacrylate peracid; (Z)-3-Peroxyaminoacrylate; Aminoacrylate; Ureidoacrylate; 3-Oxo-3-ureidoisobutyrate; (R)-5,6-Dihydrothymine; (R)-3-Ureidoisobutyrate; 3',5'-Cyclic UMP

The pathway described above: Pyrimidine metabolism - Bdellovibrio sp. KM01
KEGG pathway bdk00240
Class: Metabolism > Nucleotide metabolism

Modules complete in this genome
Pyrimidine ribonucleotide biosynthesis, UMP => UDP/UTP,CDP/CTP (M00052)
Deoxyribonucleotide biosynthesis, ADP/GDP/CDP/UDP => dATP/dGTP/dCTP/dUTP (M00053)
Pyrimidine deoxyribonucleotide biosynthesis, UDP => dTTP (M00938)

Related pathways
Pentose phosphate pathway; Arginine biosynthesis; Alanine, aspartate and glutamate metabolism; Valine, leucine and isoleucine degradation; beta-Alanine metabolism
